A KEGG organism pathway
Organism: Scandinavium goeteborgense (Prokaryotes > Bacteria > Enterobacteria > Scandinavium) (part 2 of 10)
Projected from a reference pathway through KEGG orthologs, so not all of it need apply to this organism.

Reaction sequence 5:
6. Aminoimidazole ribotide <=> 5-Carboxyamino-1-(5-phospho-D-ribosyl)imidazole. ATP + Aminoimidazole ribotide + HCO3- <=> ADP + Orthophosphate + 5-Carboxyamino-1-(5-phospho-D-ribosyl)imidazole (R07404, EC 6.3.4.18). Catalysed by 5-(carboxyamino)imidazole ribonucleotide synthase: purK (A8O29_017255).
7. 5-Carboxyamino-1-(5-phospho-D-ribosyl)imidazole <=> 1-(5-Phospho-D-ribosyl)-5-amino-4-imidazolecarboxylate (R07405, EC 5.4.99.18). Catalysed by 5-(carboxyamino)imidazole ribonucleotide mutase: purE (A8O29_017250).
8. 1-(5-Phospho-D-ribosyl)-5-amino-4-imidazolecarboxylate <=> 1-(5'-Phosphoribosyl)-5-amino-4-(N-succinocarboxamide)-imidazole. ATP + 1-(5-Phospho-D-ribosyl)-5-amino-4-imidazolecarboxylate + L-Aspartate <=> ADP + Orthophosphate + 1-(5'-Phosphoribosyl)-5-amino-4-(N-succinocarboxamide)-imidazole (R04591, EC 6.3.2.6). Catalysed by phosphoribosylaminoimidazole-succinocarboxamide synthase: purC (A8O29_006420).
9. 1-(5'-Phosphoribosyl)-5-amino-4-(N-succinocarboxamide)-imidazole <=> 1-(5'-Phosphoribosyl)-5-amino-4-imidazolecarboxamide. 1-(5'-Phosphoribosyl)-5-amino-4-(N-succinocarboxamide)-imidazole <=> Fumarate + 1-(5'-Phosphoribosyl)-5-amino-4-imidazolecarboxamide (R04559, EC 4.3.2.2). Catalysed by adenylosuccinate lyase: purB (A8O29_014035).
10. 1-(5'-Phosphoribosyl)-5-amino-4-imidazolecarboxamide <=> 1-(5'-Phosphoribosyl)-5-formamido-4-imidazolecarboxamide. 10-Formyltetrahydrofolate + 1-(5'-Phosphoribosyl)-5-amino-4-imidazolecarboxamide <=> Tetrahydrofolate + 1-(5'-Phosphoribosyl)-5-formamido-4-imidazolecarboxamide (R04560, EC 2.1.2.3). Catalysed by phosphoribosylaminoimidazolecarboxamide formyltransferase / IMP cyclohydrolase: purH (A8O29_021275).
11. 1-(5'-Phosphoribosyl)-5-formamido-4-imidazolecarboxamide <=> IMP. IMP + H2O <=> 1-(5'-Phosphoribosyl)-5-formamido-4-imidazolecarboxamide (R01127, EC 3.5.4.10). Catalysed by phosphoribosylaminoimidazolecarboxamide formyltransferase / IMP cyclohydrolase: purH.

Reaction sequence 6:
1. beta-D-Glucose 6-phosphate <=> D-Glucono-1,5-lactone 6-phosphate. beta-D-Glucose 6-phosphate + NADP+ <=> D-Glucono-1,5-lactone 6-phosphate + NADPH + H+ (R02736, EC 1.1.1.363, 1.1.1.49). Catalysed by glucose-6-phosphate 1-dehydrogenase: zwf (A8O29_009240). Alternatively: beta-D-Glucose 6-phosphate + NAD+ <=> D-Glucono-1,5-lactone 6-phosphate + NADH + H+ (R10907, EC 1.1.1.363). Catalysed by glucose-6-phosphate 1-dehydrogenase: zwf.
2. D-Glucono-1,5-lactone 6-phosphate <=> 6-Phospho-D-gluconate. D-Glucono-1,5-lactone 6-phosphate + H2O <=> 6-Phospho-D-gluconate (R02035, EC 3.1.1.31). Catalysed by 6-phosphogluconolactonase: pgl (A8O29_015840), A8O29_020105.
3. 6-Phospho-D-gluconate <=> D-Ribulose 5-phosphate. 6-Phospho-D-gluconate + NADP+ <=> D-Ribulose 5-phosphate + CO2 + NADPH + H+ (R01528, EC 1.1.1.44). Catalysed by 6-phosphogluconate dehydrogenase: gndA (A8O29_008160). Alternatively: 6-Phospho-D-gluconate + NAD+ <=> D-Ribulose 5-phosphate + CO2 + NADH + H+ (R10221, EC 1.1.1.343). Catalysed by 6-phosphogluconate dehydrogenase: gndA.
4. D-Ribulose 5-phosphate <=> D-Xylulose 5-phosphate (R01529, EC 5.1.3.1). Catalysed by ribulose-phosphate 3-epimerase: rpe (A8O29_002275).
5. From the product of step 3: D-Ribulose 5-phosphate <=> D-Ribose 5-phosphate. D-Ribose 5-phosphate <=> D-Ribulose 5-phosphate (R01056, EC 5.3.1.6). Catalysed by ribose 5-phosphate isomerase A: rpiA (A8O29_004405).
6. D-Ribose 5-phosphate + D-Xylulose 5-phosphate <=> Sedoheptulose 7-phosphate + D-Glyceraldehyde 3-phosphate. Sedoheptulose 7-phosphate + D-Glyceraldehyde 3-phosphate <=> D-Ribose 5-phosphate + D-Xylulose 5-phosphate (R01641, EC 2.2.1.1). Catalysed by transketolase: tkt (A8O29_004360), tkt (A8O29_006480).
7. Sedoheptulose 7-phosphate + D-Glyceraldehyde 3-phosphate <=> D-Erythrose 4-phosphate + D-Fructose 6-phosphate (R08575, EC 2.2.1.2). Catalysed by transaldolase: tal (A8O29_006485), tal (A8O29_019505).
8. D-Erythrose 4-phosphate + D-Xylulose 5-phosphate <=> D-Fructose 6-phosphate + D-Glyceraldehyde 3-phosphate. D-Fructose 6-phosphate + D-Glyceraldehyde 3-phosphate <=> D-Erythrose 4-phosphate + D-Xylulose 5-phosphate (R01067, EC 2.2.1.1). Catalysed by transketolase: tkt.
9. D-Fructose 6-phosphate <=> alpha-D-Glucose 6-phosphate. alpha-D-Glucose 6-phosphate <=> D-Fructose 6-phosphate (R13199, EC 5.3.1.9). Catalysed by glucose-6-phosphate isomerase: pgi (A8O29_021170).
10. alpha-D-Glucose 6-phosphate <=> beta-D-Glucose 6-phosphate (R02739, EC 5.1.3.15, 5.3.1.9). Catalysed by glucose-6-phosphate 1-epimerase: A8O29_013775; glucose-6-phosphate isomerase: pgi.

Reaction sequence 7:
1. Pyruvate <=> (S)-2-Acetolactate. (S)-2-Acetolactate + CO2 <=> 2 Pyruvate (R00226, EC 2.2.1.6). Catalysed by acetolactate synthase I/II/III large subunit: ilvB (A8O29_000840), ilvI (A8O29_019210), A8O29_021870; acetolactate synthase I/III small subunit: ilvN (A8O29_000845), ilvN (A8O29_019205); acetolactate synthase II small subunit: ilvM (A8O29_021865).
2. (S)-2-Acetolactate <=> 3-Hydroxy-3-methyl-2-oxobutanoic acid (R05071, EC 1.1.1.86). Catalysed by ketol-acid reductoisomerase: ilvC (A8O29_021840).
3. 3-Hydroxy-3-methyl-2-oxobutanoic acid => (R)-2,3-Dihydroxy-3-methylbutanoate. (R)-2,3-Dihydroxy-3-methylbutanoate + NADP+ <=> 3-Hydroxy-3-methyl-2-oxobutanoic acid + NADPH + H+ (R04440, EC 1.1.1.86). Catalysed by ketol-acid reductoisomerase: ilvC.
- Alternative to steps 2-3: (S)-2-Acetolactate => (R)-2,3-Dihydroxy-3-methylbutanoate. (R)-2,3-Dihydroxy-3-methylbutanoate + NADP+ <=> (S)-2-Acetolactate + NADPH + H+ (R04439, EC 1.1.1.86). Catalysed by ketol-acid reductoisomerase: ilvC.
4. (R)-2,3-Dihydroxy-3-methylbutanoate <=> 3-Methyl-2-oxobutanoic acid. (R)-2,3-Dihydroxy-3-methylbutanoate <=> 3-Methyl-2-oxobutanoic acid + H2O (R04441, EC 4.2.1.9). Catalysed by dihydroxy-acid dehydratase: ilvD (A8O29_021855).
5. 3-Methyl-2-oxobutanoic acid <=> L-Valine. L-Valine + 2-Oxoglutarate <=> 3-Methyl-2-oxobutanoic acid + L-Glutamate (R01214, EC 2.6.1.42). Catalysed by branched-chain amino acid aminotransferase: A8O29_021860.
6. New starting compound: 2-Oxobutanoate <=> (S)-2-Aceto-2-hydroxybutanoate. Pyruvate + 2-Oxobutanoate <=> (S)-2-Aceto-2-hydroxybutanoate + CO2 (R08648, EC 2.2.1.6). Catalysed by acetolactate synthase I/II/III large subunit: ilvB, ilvI, A8O29_021870; acetolactate synthase I/III small subunit: ilvN; acetolactate synthase II small subunit: ilvM.
7. (S)-2-Aceto-2-hydroxybutanoate <=> (R)-3-Hydroxy-3-methyl-2-oxopentanoate (R05069, EC 1.1.1.86). Catalysed by ketol-acid reductoisomerase: ilvC.
8. (R)-3-Hydroxy-3-methyl-2-oxopentanoate => (R)-2,3-Dihydroxy-3-methylpentanoate. (R)-2,3-Dihydroxy-3-methylpentanoate + NADP+ <=> (R)-3-Hydroxy-3-methyl-2-oxopentanoate + NADPH + H+ (R05068, EC 1.1.1.86). Catalysed by ketol-acid reductoisomerase: ilvC.
9. (R)-2,3-Dihydroxy-3-methylpentanoate <=> (S)-3-Methyl-2-oxopentanoic acid. (R)-2,3-Dihydroxy-3-methylpentanoate <=> (S)-3-Methyl-2-oxopentanoic acid + H2O (R05070, EC 4.2.1.9). Catalysed by dihydroxy-acid dehydratase: ilvD.
10. (S)-3-Methyl-2-oxopentanoic acid <=> L-Isoleucine. L-Isoleucine + 2-Oxoglutarate <=> (S)-3-Methyl-2-oxopentanoic acid + L-Glutamate (R02199, EC 2.6.1.42). Catalysed by branched-chain amino acid aminotransferase: A8O29_021860.

Reaction sequence 8 (genes listed for only part of it):
1. L-Methionine <=> S-Adenosyl-L-methionine. Orthophosphate + Diphosphate + S-Adenosyl-L-methionine <=> ATP + L-Methionine + H2O (R00177, EC 2.5.1.6). Catalysed by S-adenosylmethionine synthetase: metK (A8O29_004335).
2. S-Adenosyl-L-methionine <=> S-Adenosylmethioninamine. S-Adenosyl-L-methionine + H+ <=> S-Adenosylmethioninamine + CO2 (R00178, EC 4.1.1.50). Catalysed by S-adenosylmethionine decarboxylase: speD (A8O29_018950).
3. S-Adenosylmethioninamine <=> 5'-Methylthioadenosine. S-Adenosylmethioninamine + Putrescine <=> 5'-Methylthioadenosine + Spermidine (R01920, EC 2.5.1.16). Catalysed by spermidine synthase: speE (A8O29_018945).
4. 5'-Methylthioadenosine <=> 5-Methylthio-D-ribose. 5'-Methylthioadenosine + H2O <=> Adenine + 5-Methylthio-D-ribose (R01401, EC 3.2.2.9). Catalysed by adenosylhomocysteine nucleosidase: A8O29_008340, mtnN (A8O29_018795).
5. 5-Methylthio-D-ribose <=> S-Methyl-5-thio-D-ribose 1-phosphate. ATP + 5-Methylthio-D-ribose <=> ADP + S-Methyl-5-thio-D-ribose 1-phosphate (R04143, EC 2.7.1.100). Catalysed by 5-methylthioribose kinase: A8O29_016545.
- Alternative to steps 4-5: 5'-Methylthioadenosine <=> S-Methyl-5-thio-D-ribose 1-phosphate. 5'-Methylthioadenosine + Orthophosphate <=> Adenine + S-Methyl-5-thio-D-ribose 1-phosphate (R01402, EC 2.4.2.28). Catalysed by purine-nucleoside/S-methyl-5'-thioadenosine phosphorylase / adenosine deaminase: pgeF (A8O29_005880), pgeF (A8O29_010380).
6. S-Methyl-5-thio-D-ribose 1-phosphate <=> S-Methyl-5-thio-D-ribulose 1-phosphate (R04420, EC 5.3.1.23). Catalysed by methylthioribose-1-phosphate isomerase: mtnA (A8O29_016540).
7. S-Methyl-5-thio-D-ribulose 1-phosphate <=> 2,3-Diketo-5-methylthiopentyl-1-phosphate. S-Methyl-5-thio-D-ribulose 1-phosphate <=> 2,3-Diketo-5-methylthiopentyl-1-phosphate + H2O (R07392, EC 4.2.1.109). Catalysed by methylthioribulose-1-phosphate dehydratase: A8O29_016510.
8. 2,3-Diketo-5-methylthiopentyl-1-phosphate <=> 2-Hydroxy-3-keto-5-methylthiopentenyl-1-phosphate. Reaction R07393. No gene is listed for this step.
9. 2-Hydroxy-3-keto-5-methylthiopentenyl-1-phosphate <=> 1,2-Dihydroxy-5-(methylthio)pent-1-en-3-one. Reaction R07394. No gene is listed for this step.
- Alternative to steps 8-9: 2,3-Diketo-5-methylthiopentyl-1-phosphate <=> 1,2-Dihydroxy-5-(methylthio)pent-1-en-3-one. 2,3-Diketo-5-methylthiopentyl-1-phosphate + H2O <=> 1,2-Dihydroxy-5-(methylthio)pent-1-en-3-one + Orthophosphate (R07395, EC 3.1.3.77). Catalysed by enolase-phosphatase E1: mtnC (A8O29_016515).
10. 1,2-Dihydroxy-5-(methylthio)pent-1-en-3-one <=> 4-Methylthio-2-oxobutanoic acid. 1,2-Dihydroxy-5-(methylthio)pent-1-en-3-one + Oxygen <=> 4-Methylthio-2-oxobutanoic acid + Formate (R07364, EC 1.13.11.54). Catalysed by 1,2-dihydroxy-3-keto-5-methylthiopentene dioxygenase: A8O29_016520.
11. 4-Methylthio-2-oxobutanoic acid <=> L-Methionine. 4-Methylthio-2-oxobutanoic acid + L-Glutamate <=> L-Methionine + 2-Oxoglutarate (R07396, EC 2.6.1.57). Catalysed by aromatic-amino-acid transaminase: tyrB (A8O29_021030).

Reaction sequence 9:
1. L-Glutamate <=> L-Glutamyl-tRNA(Glu). tRNA(Glu) + L-Glutamate + ATP <=> L-Glutamyl-tRNA(Glu) + Diphosphate + AMP (R05578, EC 6.1.1.17). Catalysed by glutamyl-tRNA synthetase: gltX (A8O29_006675).
2. L-Glutamyl-tRNA(Glu) <=> (S)-4-Amino-5-oxopentanoate. L-Glutamyl-tRNA(Glu) + NADPH + H+ <=> (S)-4-Amino-5-oxopentanoate + tRNA(Glu) + NADP+ (R04109, EC 1.2.1.70). Catalysed by glutamyl-tRNA reductase: hemA (A8O29_009855).
3. (S)-4-Amino-5-oxopentanoate <=> 5-Aminolevulinate. 5-Aminolevulinate <=> (S)-4-Amino-5-oxopentanoate (R02272, EC 5.4.3.8). Catalysed by glutamate-1-semialdehyde 2,1-aminomutase: hemL (A8O29_018820).
4. 5-Aminolevulinate <=> Porphobilinogen. 2 5-Aminolevulinate <=> Porphobilinogen + 2 H2O (R00036, EC 4.2.1.24). Catalysed by porphobilinogen synthase: hemB (A8O29_018150).
5. Porphobilinogen <=> Hydroxymethylbilane. 4 Porphobilinogen + H2O <=> Hydroxymethylbilane + 4 Ammonia (R00084, EC 2.5.1.61). Catalysed by hydroxymethylbilane synthase: hemC (A8O29_021685).
6. Hydroxymethylbilane <=> Uroporphyrinogen III. Hydroxymethylbilane <=> Uroporphyrinogen III + H2O (R03165, EC 4.2.1.75). Catalysed by uroporphyrinogen-III synthase: hemD (A8O29_021690).
7. Uroporphyrinogen III <=> Coproporphyrinogen III. Uroporphyrinogen III <=> Coproporphyrinogen III + 4 CO2 (R03197, EC 4.1.1.37). Catalysed by uroporphyrinogen decarboxylase: hemE (A8O29_021305).
8. Coproporphyrinogen III <=> Protoporphyrinogen IX. Coproporphyrinogen III + Oxygen <=> Protoporphyrinogen IX + 2 CO2 + 2 H2O (R03220, EC 1.3.3.3). Catalysed by coproporphyrinogen III oxidase: hemF (A8O29_006495). Alternatively: Coproporphyrinogen III + 2 S-Adenosyl-L-methionine <=> Protoporphyrinogen IX + 2 CO2 + 2 L-Methionine + 2 5'-Deoxyadenosine (R06895, EC 1.3.98.3). Catalysed by oxygen-independent coproporphyrinogen III oxidase: hemN (A8O29_022285).
9. Protoporphyrinogen IX <=> Protoporphyrin. Protoporphyrinogen IX + 3 Quinone <=> Protoporphyrin + 3 Hydroquinone (R09489, EC 1.3.5.3). Catalysed by menaquinone-dependent protoporphyrinogen oxidase: hemG (A8O29_021470).
10. Protoporphyrin <=> Heme. Protoporphyrin + Fe2+ <=> Heme + 2 H+ (R00310, EC 4.98.1.1). Catalysed by protoporphyrin/coproporphyrin ferrochelatase: hemH (A8O29_017495).

Reaction sequence 10:
1. 5-Phospho-alpha-D-ribose 1-diphosphate <=> 1-(5-Phospho-D-ribosyl)-ATP. 1-(5-Phospho-D-ribosyl)-ATP + Diphosphate <=> ATP + 5-Phospho-alpha-D-ribose 1-diphosphate (R01071, EC 2.4.2.17). Catalysed by ATP phosphoribosyltransferase: hisG (A8O29_008215).
2. 1-(5-Phospho-D-ribosyl)-ATP <=> Phosphoribosyl-AMP. 1-(5-Phospho-D-ribosyl)-ATP + H2O <=> Phosphoribosyl-AMP + Diphosphate (R04035, EC 3.6.1.31). Catalysed by phosphoribosyl-AMP cyclohydrolase / phosphoribosyl-ATP pyrophosphohydrolase: A8O29_008180.
3. Phosphoribosyl-AMP <=> 5-(5-Phospho-D-ribosylaminoformimino)-1-(5-phosphoribosyl)-imidazole-4-carboxamide. Phosphoribosyl-AMP + H2O <=> 5-(5-Phospho-D-ribosylaminoformimino)-1-(5-phosphoribosyl)-imidazole-4-carboxamide (R04037, EC 3.5.4.19). Catalysed by phosphoribosyl-AMP cyclohydrolase / phosphoribosyl-ATP pyrophosphohydrolase: A8O29_008180.
4. 5-(5-Phospho-D-ribosylaminoformimino)-1-(5-phosphoribosyl)-imidazole-4-carboxamide <=> N-(5'-Phospho-D-1'-ribulosylformimino)-5-amino-1-(5''-phospho-D-ribosyl)-4-imidazolecarboxamide (R04640, EC 5.3.1.16). Catalysed by phosphoribosylformimino-5-aminoimidazole carboxamide ribotide isomerase: hisA (A8O29_008190).
5. N-(5'-Phospho-D-1'-ribulosylformimino)-5-amino-1-(5''-phospho-D-ribosyl)-4-imidazolecarboxamide <=> D-erythro-1-(Imidazol-4-yl)glycerol 3-phosphate. N-(5'-Phospho-D-1'-ribulosylformimino)-5-amino-1-(5''-phospho-D-ribosyl)-4-imidazolecarboxamide + L-Glutamine <=> D-erythro-1-(Imidazol-4-yl)glycerol 3-phosphate + 1-(5'-Phosphoribosyl)-5-amino-4-imidazolecarboxamide + L-Glutamate (R04558, EC 4.3.2.10). Catalysed by imidazole glycerol-phosphate synthase subunit HisF: hisF (A8O29_008185); imidazole glycerol-phosphate synthase subunit HisH: hisH (A8O29_008195).
6. D-erythro-1-(Imidazol-4-yl)glycerol 3-phosphate <=> 3-(Imidazol-4-yl)-2-oxopropyl phosphate. D-erythro-1-(Imidazol-4-yl)glycerol 3-phosphate <=> 3-(Imidazol-4-yl)-2-oxopropyl phosphate + H2O (R03457, EC 4.2.1.19). Catalysed by imidazoleglycerol-phosphate dehydratase / histidinol-phosphatase: hisB (A8O29_008200).
7. 3-(Imidazol-4-yl)-2-oxopropyl phosphate <=> L-Histidinol phosphate. L-Histidinol phosphate + 2-Oxoglutarate <=> 3-(Imidazol-4-yl)-2-oxopropyl phosphate + L-Glutamate (R03243, EC 2.6.1.9). Catalysed by histidinol-phosphate aminotransferase: hisC (A8O29_008205).
8. L-Histidinol phosphate <=> L-Histidinol. L-Histidinol phosphate + H2O <=> L-Histidinol + Orthophosphate (R03013, EC 3.1.3.15). Catalysed by imidazoleglycerol-phosphate dehydratase / histidinol-phosphatase: hisB.
9. L-Histidinol <=> L-Histidinal. L-Histidinol + NAD+ <=> L-Histidinal + NADH + H+ (R03012, EC 1.1.1.23). Catalysed by histidinol dehydrogenase: hisD (A8O29_008210).
10. L-Histidinal <=> L-Histidine. L-Histidinal + H2O + NAD+ <=> L-Histidine + NADH + H+ (R01163, EC 1.1.1.23). Catalysed by histidinol dehydrogenase: hisD.

Reaction sequence 11:
1. UDP-N-acetyl-alpha-D-glucosamine <=> UDP-3-O-(3-hydroxytetradecanoyl)-N-acetylglucosamine. (3R)-3-Hydroxytetradecanoyl-[acyl-carrier protein] + UDP-N-acetyl-alpha-D-glucosamine <=> Acyl-carrier protein + UDP-3-O-(3-hydroxytetradecanoyl)-N-acetylglucosamine (R04567, EC 2.3.1.129). Catalysed by UDP-N-acetylglucosamine acyltransferase: lpxA (A8O29_009125), lpxA (A8O29_018695).
2. UDP-3-O-(3-hydroxytetradecanoyl)-N-acetylglucosamine <=> UDP-3-O-(3-hydroxytetradecanoyl)-D-glucosamine. UDP-3-O-(3-hydroxytetradecanoyl)-N-acetylglucosamine + H2O <=> UDP-3-O-(3-hydroxytetradecanoyl)-D-glucosamine + Acetate (R04587, EC 3.5.1.108). Catalysed by UDP-3-O-[3-hydroxymyristoyl] N-acetylglucosamine deacetylase: lpxC (A8O29_019120).
3. UDP-3-O-(3-hydroxytetradecanoyl)-D-glucosamine <=> UDP-2,3-bis(3-hydroxytetradecanoyl)glucosamine. UDP-3-O-(3-hydroxytetradecanoyl)-D-glucosamine + (3R)-3-Hydroxytetradecanoyl-[acyl-carrier protein] <=> UDP-2,3-bis(3-hydroxytetradecanoyl)glucosamine + Acyl-carrier protein (R04550, EC 2.3.1.191). Catalysed by UDP-3-O-[3-hydroxymyristoyl] glucosamine N-acyltransferase: lpxD (A8O29_018705).
4. UDP-2,3-bis(3-hydroxytetradecanoyl)glucosamine <=> Lipid X. UDP-2,3-bis(3-hydroxytetradecanoyl)glucosamine + H2O <=> UMP + Lipid X (R04549, EC 3.6.1.54). Catalysed by UDP-2,3-diacylglucosamine hydrolase: lpxH (A8O29_017240).
5. UDP-2,3-bis(3-hydroxytetradecanoyl)glucosamine + Lipid X <=> Lipid A disaccharide. UDP-2,3-bis(3-hydroxytetradecanoyl)glucosamine + Lipid X <=> UDP + Lipid A disaccharide (R04606, EC 2.4.1.182). Catalysed by lipid-A-disaccharide synthase: lpxB (A8O29_018690).
6. Lipid A disaccharide <=> 2,3,2'3'-Tetrakis(3-hydroxytetradecanoyl)-D-glucosaminyl-1,6-beta-D-glucosamine 1,4'-bisphosphate. ATP + Lipid A disaccharide <=> ADP + 2,3,2'3'-Tetrakis(3-hydroxytetradecanoyl)-D-glucosaminyl-1,6-beta-D-glucosamine 1,4'-bisphosphate (R04657, EC 2.7.1.130). Catalysed by tetraacyldisaccharide 4'-kinase: lpxK (A8O29_014970).
7. 2,3,2'3'-Tetrakis(3-hydroxytetradecanoyl)-D-glucosaminyl-1,6-beta-D-glucosamine 1,4'-bisphosphate <=> 3-Deoxy-D-manno-octulosonyl-lipid IV(A). 2,3,2'3'-Tetrakis(3-hydroxytetradecanoyl)-D-glucosaminyl-1,6-beta-D-glucosamine 1,4'-bisphosphate + CMP-3-deoxy-D-manno-octulosonate <=> 3-Deoxy-D-manno-octulosonyl-lipid IV(A) + CMP (R04658, EC 2.4.99.12). Catalysed by 3-deoxy-D-manno-octulosonic-acid transferase: waaA (A8O29_001100).
8. 3-Deoxy-D-manno-octulosonyl-lipid IV(A) <=> KDO2-lipid IVA. 3-Deoxy-D-manno-octulosonyl-lipid IV(A) + CMP-3-deoxy-D-manno-octulosonate <=> KDO2-lipid IVA + CMP (R05074, EC 2.4.99.13). Catalysed by 3-deoxy-D-manno-octulosonic-acid transferase: waaA.
9. KDO2-lipid IVA <=> Lauroyl-KDO2-lipid IV(A). Dodecanoyl-[acyl-carrier protein] + KDO2-lipid IVA <=> Lauroyl-KDO2-lipid IV(A) + Acyl-carrier protein (R05146, EC 2.3.1.241). Catalysed by Kdo2-lipid IVA lauroyltransferase/acyltransferase: A8O29_014410.
10. Lauroyl-KDO2-lipid IV(A) <=> KDO2-lipid A. Tetradecanoyl-[acp] + Lauroyl-KDO2-lipid IV(A) <=> KDO2-lipid A + Acyl-carrier protein (R05075, EC 2.3.1.243). Catalysed by lauroyl-Kdo2-lipid IVA myristoyltransferase: lpxM (A8O29_009225).

Reaction sequence 12:
1. alpha-D-Glucose <=> alpha-D-Glucose 6-phosphate. ATP + alpha-D-Glucose <=> ADP + alpha-D-Glucose 6-phosphate (R01786, EC 2.7.1.2). Catalysed by glucokinase: glk (A8O29_006735).
2. alpha-D-Glucose 6-phosphate <=> D-Fructose 6-phosphate. Reaction R13199 (pgi), as in step 9 of reaction sequence 6.
3. D-Fructose 6-phosphate <=> D-Fructose 1,6-bisphosphate. ATP + D-Fructose 6-phosphate <=> ADP + D-Fructose 1,6-bisphosphate (R00756, EC 2.7.1.11). Catalysed by 6-phosphofructokinase 1: pfkA (A8O29_022060); 6-phosphofructokinase 2: pfkB (A8O29_010095).
4. D-Fructose 1,6-bisphosphate <=> Glycerone phosphate + D-Glyceraldehyde 3-phosphate (R01068, EC 4.1.2.13). Catalysed by fructose-bisphosphate aldolase, class II: fbaA (A8O29_004375), A8O29_020905; fructose-bisphosphate aldolase, class I: fbaB (A8O29_007830).
5. Glycerone phosphate <=> D-Glyceraldehyde 3-phosphate. D-Glyceraldehyde 3-phosphate <=> Glycerone phosphate (R01015, EC 5.3.1.1). Catalysed by triosephosphate isomerase (TIM): tpiA (A8O29_000980).
6. D-Glyceraldehyde 3-phosphate <=> 3-Phospho-D-glyceroyl phosphate. D-Glyceraldehyde 3-phosphate + Orthophosphate + NAD+ <=> 3-Phospho-D-glyceroyl phosphate + NADH + H+ (R01061, EC 1.2.1.12). Catalysed by glyceraldehyde 3-phosphate dehydrogenase (phosphorylating): gap (A8O29_009705), gap (A8O29_012225), gapA (A8O29_013770).
7. 3-Phospho-D-glyceroyl phosphate <=> 3-Phospho-D-glycerate. ATP + 3-Phospho-D-glycerate <=> ADP + 3-Phospho-D-glyceroyl phosphate (R01512, EC 2.7.2.3). Catalysed by phosphoglycerate kinase: pgk (A8O29_004370).
8. 3-Phospho-D-glycerate <=> 2-Phospho-D-glycerate. 2-Phospho-D-glycerate <=> 3-Phospho-D-glycerate (R01518, EC 5.4.2.11, 5.4.2.12). Catalysed by 2,3-bisphosphoglycerate-dependent phosphoglycerate mutase: gpmA (A8O29_015900); 2,3-bisphosphoglycerate-independent phosphoglycerate mutase: gpmM (A8O29_001180); 2,3-bisphosphoglycerate-dependent phosphoglycerate mutase: gpmB (A8O29_019570).
9. 2-Phospho-D-glycerate <=> Phosphoenolpyruvate. 2-Phospho-D-glycerate <=> Phosphoenolpyruvate + H2O (R00658, EC 4.2.1.11). Catalysed by enolase 1/2/3: eno (A8O29_005000).
10. Phosphoenolpyruvate <=> Pyruvate. ATP + Pyruvate <=> ADP + Phosphoenolpyruvate (R00200, EC 2.7.1.40). Catalysed by pyruvate kinase: pyk (A8O29_009230), pykF (A8O29_010315).

Reaction sequence 13:
1. L-Aspartate <=> 4-Phospho-L-aspartate. ATP + L-Aspartate <=> ADP + 4-Phospho-L-aspartate (R00480, EC 2.7.2.4). Catalysed by aspartate kinase: lysC (A8O29_011610), lysC (A8O29_021180); bifunctional aspartokinase / homoserine dehydrogenase 1: thrA (A8O29_019535); bifunctional aspartokinase / homoserine dehydrogenase 2: A8O29_022000.
2. 4-Phospho-L-aspartate <=> L-Aspartate 4-semialdehyde. L-Aspartate 4-semialdehyde + Orthophosphate + NADP+ <=> 4-Phospho-L-aspartate + NADPH + H+ (R02291, EC 1.2.1.11). Catalysed by aspartate-semialdehyde dehydrogenase: asd (A8O29_002060).
3. L-Aspartate 4-semialdehyde <=> (2S,4S)-4-Hydroxy-2,3,4,5-tetrahydrodipicolinate. L-Aspartate 4-semialdehyde + Pyruvate <=> (2S,4S)-4-Hydroxy-2,3,4,5-tetrahydrodipicolinate + H2O (R10147, EC 4.3.3.7). Catalysed by 4-hydroxy-tetrahydrodipicolinate synthase: dapA (A8O29_006410).
4. (2S,4S)-4-Hydroxy-2,3,4,5-tetrahydrodipicolinate <=> 2,3,4,5-Tetrahydrodipicolinate. 2,3,4,5-Tetrahydrodipicolinate + NAD+ + H2O <=> (2S,4S)-4-Hydroxy-2,3,4,5-tetrahydrodipicolinate + NADH + H+ (R04198, EC 1.17.1.8). Catalysed by 4-hydroxy-tetrahydrodipicolinate reductase: dapB (A8O29_019410). Alternatively: 2,3,4,5-Tetrahydrodipicolinate + NADP+ + H2O <=> (2S,4S)-4-Hydroxy-2,3,4,5-tetrahydrodipicolinate + NADPH + H+ (R04199, EC 1.17.1.8). Catalysed by 4-hydroxy-tetrahydrodipicolinate reductase: dapB.
5. 2,3,4,5-Tetrahydrodipicolinate <=> N-Succinyl-2-L-amino-6-oxoheptanedioate. Succinyl-CoA + 2,3,4,5-Tetrahydrodipicolinate + H2O <=> CoA + N-Succinyl-2-L-amino-6-oxoheptanedioate (R04365, EC 2.3.1.117). Catalysed by 2,3,4,5-tetrahydropyridine-2,6-dicarboxylate N-succinyltransferase: dapD (A8O29_018770).
6. N-Succinyl-2-L-amino-6-oxoheptanedioate <=> N-Succinyl-LL-2,6-diaminoheptanedioate. N-Succinyl-LL-2,6-diaminoheptanedioate + 2-Oxoglutarate <=> N-Succinyl-2-L-amino-6-oxoheptanedioate + L-Glutamate (R04475, EC 2.6.1.17). Catalysed by acetylornithine/N-succinyldiaminopimelate aminotransferase: A8O29_002335.
7. N-Succinyl-LL-2,6-diaminoheptanedioate <=> LL-2,6-Diaminoheptanedioate. N-Succinyl-LL-2,6-diaminoheptanedioate + H2O <=> Succinate + LL-2,6-Diaminoheptanedioate (R02734, EC 3.5.1.18). Catalysed by succinyl-diaminopimelate desuccinylase: dapE (A8O29_006450).
8. LL-2,6-Diaminoheptanedioate <=> meso-2,6-Diaminoheptanedioate (R02735, EC 5.1.1.7). Catalysed by diaminopimelate epimerase: dapF (A8O29_021665).
9. meso-2,6-Diaminoheptanedioate <=> L-Lysine. meso-2,6-Diaminoheptanedioate <=> L-Lysine + CO2 (R00451, EC 4.1.1.20). Catalysed by diaminopimelate decarboxylase: lysA (A8O29_004715).

Reaction sequence 14 (genes listed for only part of it):
1. L-Aspartate <=> 4-Phospho-L-aspartate. Reaction R00480 (lysC, thrA, A8O29_022000), as in step 1 of reaction sequence 13.
2. 4-Phospho-L-aspartate <=> L-Aspartate 4-semialdehyde. Reaction R02291 (asd), as in step 2 of reaction sequence 13.
3. L-Aspartate 4-semialdehyde <=> L-Homoserine. L-Homoserine + NAD+ <=> L-Aspartate 4-semialdehyde + NADH + H+ (R01773, EC 1.1.1.3). Catalysed by bifunctional aspartokinase / homoserine dehydrogenase 1: thrA; bifunctional aspartokinase / homoserine dehydrogenase 2: A8O29_022000. Alternatively: L-Homoserine + NADP+ <=> L-Aspartate 4-semialdehyde + NADPH + H+ (R01775, EC 1.1.1.3). Catalysed by bifunctional aspartokinase / homoserine dehydrogenase 1: thrA; bifunctional aspartokinase / homoserine dehydrogenase 2: A8O29_022000.
4. L-Homoserine <=> O-Succinyl-L-homoserine. Succinyl-CoA + L-Homoserine <=> CoA + O-Succinyl-L-homoserine (R01777, EC 2.3.1.46). Catalysed by homoserine O-succinyltransferase/O-acetyltransferase: metA (A8O29_021250).
5. O-Succinyl-L-homoserine <=> L-Cystathionine. O-Succinyl-L-homoserine + L-Cysteine <=> L-Cystathionine + Succinate (R03260, EC 2.5.1.48). Catalysed by cystathionine gamma-synthase: metB (A8O29_022005).
6. From the product of step 3: L-Homoserine <=> O-Phospho-L-homoserine. ATP + L-Homoserine <=> ADP + O-Phospho-L-homoserine (R01771, EC 2.7.1.39). Catalysed by homoserine kinase: thrB (A8O29_019530).
7. O-Phospho-L-homoserine <=> L-Cystathionine. Reaction R13363. No gene is listed for this step.
8. L-Cystathionine <=> L-Homocysteine. L-Cystathionine + H2O <=> L-Homocysteine + Ammonia + Pyruvate (R01286, EC 4.4.1.13). Catalysed by cysteine-S-conjugate beta-lyase: metC (A8O29_004090); cysteine-S-conjugate beta-lyase: A8O29_003430, A8O29_010640.
9. L-Homocysteine <=> L-Methionine. 5-Methyltetrahydrofolate + L-Homocysteine <=> Tetrahydrofolate + L-Methionine (R00946, EC 2.1.1.13). Catalysed by 5-methyltetrahydrofolate--homocysteine methyltransferase: metH (A8O29_021225). Alternatively: 5-Methyltetrahydropteroyltri-L-glutamate + L-Homocysteine <=> Tetrahydropteroyltri-L-glutamate + L-Methionine (R04405, EC 2.1.1.14). Catalysed by 5-methyltetrahydropteroyltriglutamate--homocysteine methyltransferase: A8O29_013800, metE (A8O29_021570).

Reaction sequence 15:
1. Malonyl-[acyl-carrier protein] <=> Malonyl-[acp] methyl ester. S-Adenosyl-L-methionine + Malonyl-[acyl-carrier protein] <=> S-Adenosyl-L-homocysteine + Malonyl-[acp] methyl ester (R09543, EC 2.1.1.197). Catalysed by malonyl-CoA O-methyltransferase: bioC (A8O29_015755).
2. Malonyl-[acp] methyl ester <=> 3-Ketoglutaryl-[acp] methyl ester. Malonyl-[acp] methyl ester + Malonyl-[acyl-carrier protein] <=> 3-Ketoglutaryl-[acp] methyl ester + CO2 + Acyl-carrier protein (R10115, EC 2.3.1.179, 2.3.1.41). Catalysed by 3-oxoacyl-[acyl-carrier-protein] synthase I: A8O29_001795, fabB; 3-oxoacyl-[acyl-carrier-protein] synthase II: A8O29_001780, fabF.
3. 3-Ketoglutaryl-[acp] methyl ester <=> 3-Hydroxyglutaryl-[acp] methyl ester. 3-Ketoglutaryl-[acp] methyl ester + NADPH + H+ <=> 3-Hydroxyglutaryl-[acp] methyl ester + NADP+ (R10116, EC 1.1.1.100). Catalysed by 3-oxoacyl-[acyl-carrier protein] reductase: fabG, A8O29_009755, A8O29_010745.
4. 3-Hydroxyglutaryl-[acp] methyl ester <=> Enoylglutaryl-[acp] methyl ester. 3-Hydroxyglutaryl-[acp] methyl ester <=> Enoylglutaryl-[acp] methyl ester + H2O (R10117, EC 4.2.1.59). Catalysed by 3-hydroxyacyl-[acyl-carrier-protein] dehydratase: fabZ.

This pathway is Metabolic pathways - Scandinavium goeteborgense.
KEGG pathway sgoe01100
